Pathway: Metabolic pathways - Roseateles depolymerans (part 4 of 8)
KEGG pathway rdp01100
Organism: Roseateles depolymerans (Prokaryotes > Bacteria > Betaproteobacteria > Roseateles)
Projected from a reference pathway through KEGG orthologs, so not all of it need apply to this organism.

KDO2-lipid A biosynthesis, Raetz pathway, LpxL-LpxM type (module M00060, partly present):
(10) Lauroyl-KDO2-lipid IV(A) <=> KDO2-lipid A. Reaction R05075. No gene is listed for this step.

Pentose phosphate pathway (Pentose phosphate cycle) (module M00004, partly present):
(1) beta-D-Glucose 6-phosphate <=> D-Glucono-1,5-lactone 6-phosphate. beta-D-Glucose 6-phosphate + NADP+ <=> D-Glucono-1,5-lactone 6-phosphate + NADPH + H+ (R02736, EC 1.1.1.363, 1.1.1.49). Catalysed by glucose-6-phosphate 1-dehydrogenase: RD2015_992. Alternatively: beta-D-Glucose 6-phosphate + NAD+ <=> D-Glucono-1,5-lactone 6-phosphate + NADH + H+ (R10907, EC 1.1.1.363). Catalysed by glucose-6-phosphate 1-dehydrogenase: RD2015_992.
(2) D-Glucono-1,5-lactone 6-phosphate <=> 6-Phospho-D-gluconate. Reaction R02035. No gene is listed for this step.
(3) 6-Phospho-D-gluconate <=> D-Ribulose 5-phosphate. Reaction R01528 or R10221. No gene is listed for this step.
(4) D-Ribulose 5-phosphate <=> D-Xylulose 5-phosphate. Reaction R01529 (RD2015_508), as in step 4 of module M00007.
(5) From the product of step 3: D-Ribulose 5-phosphate <=> D-Ribose 5-phosphate. Reaction R01056 (RD2015_1928), as in step 5 of module M00007.
(6) D-Ribose 5-phosphate + D-Xylulose 5-phosphate <=> Sedoheptulose 7-phosphate + D-Glyceraldehyde 3-phosphate. Reaction R01641 (RD2015_4530), as in step 3 of module M00007.
(7) Sedoheptulose 7-phosphate + D-Glyceraldehyde 3-phosphate <=> D-Erythrose 4-phosphate + D-Fructose 6-phosphate. Reaction R08575 (RD2015_993), as in step 2 of module M00007.
(8) D-Erythrose 4-phosphate + D-Xylulose 5-phosphate <=> D-Fructose 6-phosphate + D-Glyceraldehyde 3-phosphate. Reaction R01067 (RD2015_4530), as in step 1 of module M00007.
(9) D-Fructose 6-phosphate <=> alpha-D-Glucose 6-phosphate. alpha-D-Glucose 6-phosphate <=> D-Fructose 6-phosphate (R13199, EC 5.3.1.9). Catalysed by glucose-6-phosphate isomerase: RD2015_994.
(10) alpha-D-Glucose 6-phosphate <=> beta-D-Glucose 6-phosphate (R02739, EC 5.1.3.15, 5.3.1.9). Catalysed by glucose-6-phosphate 1-epimerase: RD2015_427; glucose-6-phosphate isomerase: RD2015_994.

Glycolysis (Embden-Meyerhof pathway), glucose => pyruvate (module M00001, partly present):
(1) alpha-D-Glucose <=> alpha-D-Glucose 6-phosphate. ATP + alpha-D-Glucose <=> ADP + alpha-D-Glucose 6-phosphate (R01786, EC 2.7.1.2). Catalysed by glucokinase: RD2015_3130, RD2015_3675.
(2) alpha-D-Glucose 6-phosphate <=> D-Fructose 6-phosphate. Reaction R13199 (RD2015_994), as in step 9 of module M00004.
(3) D-Fructose 6-phosphate <=> D-Fructose 1,6-bisphosphate. Reaction R00756 or R05805. No gene is listed for this step.
(4) D-Fructose 1,6-bisphosphate <=> Glycerone phosphate + D-Glyceraldehyde 3-phosphate. Reaction R01068 (RD2015_618), as in step 7 of module M00003.
(5) Glycerone phosphate <=> D-Glyceraldehyde 3-phosphate. Reaction R01015 (RD2015_3010), as in step 6 of module M00003.
(6) D-Glyceraldehyde 3-phosphate <=> 3-Phospho-D-glyceroyl phosphate. Reaction R01061 (RD2015_4531), as in step 5 of module M00003.
(7) 3-Phospho-D-glyceroyl phosphate <=> 3-Phospho-D-glycerate. Reaction R01512 (RD2015_613), as in step 4 of module M00003.
(8) 3-Phospho-D-glycerate <=> 2-Phospho-D-glycerate. Reaction R01518 (RD2015_4113, RD2015_4466), as in step 3 of module M00003.
(9) 2-Phospho-D-glycerate <=> Phosphoenolpyruvate. Reaction R00658 (RD2015_2836), as in step 2 of module M00003.
(10) Phosphoenolpyruvate <=> Pyruvate. ATP + Pyruvate <=> ADP + Phosphoenolpyruvate (R00200, EC 2.7.1.40). Catalysed by pyruvate kinase: RD2015_616.

Reductive citrate cycle (Arnon-Buchanan cycle) (module M00173, partly present):
(1) Acetyl-CoA <=> Pyruvate. Reaction R01196 or R10866. No gene is listed for this step.
(2) Pyruvate <=> Phosphoenolpyruvate. ATP + Pyruvate + H2O <=> AMP + Phosphoenolpyruvate + Orthophosphate (R00199, EC 2.7.9.2). Catalysed by pyruvate, water dikinase: RD2015_1523.
(3) Phosphoenolpyruvate <=> Oxaloacetate. Orthophosphate + Oxaloacetate <=> H2O + Phosphoenolpyruvate + CO2 (R00345, EC 4.1.1.31). Catalysed by phosphoenolpyruvate carboxylase: RD2015_3722.
(4) Oxaloacetate <=> (S)-Malate. Reaction R00342 (RD2015_2760), as in step 10 of module M00009.
(5) (S)-Malate <=> Fumarate. Reaction R01082 (RD2015_1973, RD2015_684, RD2015_897), as in step 9 of module M00009.
(6) Fumarate <=> Succinate. Reaction R02164 (RD2015_2756, RD2015_2755, RD2015_2758, RD2015_2757), as in step 8 of module M00009.
(7) Succinate <=> Succinyl-CoA. Reaction R00405 (RD2015_4701, RD2015_4702), as in step 7 of module M00009.
(8) Succinyl-CoA <=> 2-Oxoglutarate. Reaction R01197. No gene is listed for this step.
(9) 2-Oxoglutarate <=> Isocitrate. Reaction R00267 (RD2015_3296), as in step 3 of module M00009.
(10) Isocitrate <=> cis-Aconitate. Reaction R01900 (RD2015_2765, RD2015_1831), as in step 2 of module M00009.
(11) cis-Aconitate <=> Citrate. Reaction R01325 (RD2015_2765, RD2015_1831), as in step 2 of module M00009.
(12) Citrate <=> (3S)-Citryl-CoA. Reaction R01322. No gene is listed for this step.
(13) (3S)-Citryl-CoA <=> Oxaloacetate + Acetyl-CoA. Reaction R00354. No gene is listed for this step.

Pimeloyl-ACP biosynthesis, BioC-BioH pathway, malonyl-ACP => pimeloyl-ACP (module M00572, partly present):
(1) Malonyl-[acyl-carrier protein] <=> Malonyl-[acp] methyl ester. S-Adenosyl-L-methionine + Malonyl-[acyl-carrier protein] <=> S-Adenosyl-L-homocysteine + Malonyl-[acp] methyl ester (R09543, EC 2.1.1.197). Catalysed by malonyl-CoA O-methyltransferase: RD2015_4103.
(2) Malonyl-[acp] methyl ester <=> 3-Ketoglutaryl-[acp] methyl ester. Malonyl-[acp] methyl ester + Malonyl-[acyl-carrier protein] <=> 3-Ketoglutaryl-[acp] methyl ester + CO2 + Acyl-carrier protein (R10115, EC 2.3.1.179, 2.3.1.41). Catalysed by 3-oxoacyl-[acyl-carrier-protein] synthase I: RD2015_2652, RD2015_863; 3-oxoacyl-[acyl-carrier-protein] synthase II: RD2015_4021.
(3) 3-Ketoglutaryl-[acp] methyl ester <=> 3-Hydroxyglutaryl-[acp] methyl ester. 3-Ketoglutaryl-[acp] methyl ester + NADPH + H+ <=> 3-Hydroxyglutaryl-[acp] methyl ester + NADP+ (R10116, EC 1.1.1.100). Catalysed by 3-oxoacyl-[acyl-carrier protein] reductase: RD2015_2690, RD2015_3602, RD2015_4023.
(4) 3-Hydroxyglutaryl-[acp] methyl ester <=> Enoylglutaryl-[acp] methyl ester. 3-Hydroxyglutaryl-[acp] methyl ester <=> Enoylglutaryl-[acp] methyl ester + H2O (R10117, EC 4.2.1.59). Catalysed by 3-hydroxyacyl-[acyl-carrier-protein] dehydratase: RD2015_1517.
(5) Enoylglutaryl-[acp] methyl ester <=> Glutaryl-[acp] methyl ester. Enoylglutaryl-[acp] methyl ester + NADPH + H+ <=> Glutaryl-[acp] methyl ester + NADP+ (R10118, EC 1.3.1.10). Catalysed by enoyl-[acyl-carrier protein] reductase I: RD2015_2913.
(6) Glutaryl-[acp] methyl ester <=> 3-Ketopimeloyl-[acp] methyl ester. Glutaryl-[acp] methyl ester + Malonyl-[acyl-carrier protein] <=> 3-Ketopimeloyl-[acp] methyl ester + CO2 + Acyl-carrier protein (R10119, EC 2.3.1.179, 2.3.1.41). Catalysed by 3-oxoacyl-[acyl-carrier-protein] synthase I: RD2015_2652, RD2015_863; 3-oxoacyl-[acyl-carrier-protein] synthase II: RD2015_4021.
(7) 3-Ketopimeloyl-[acp] methyl ester <=> 3-Hydroxypimeloyl-[acp] methyl ester. 3-Ketopimeloyl-[acp] methyl ester + NADPH + H+ <=> 3-Hydroxypimeloyl-[acp] methyl ester + NADP+ (R10120, EC 1.1.1.100). Catalysed by 3-oxoacyl-[acyl-carrier protein] reductase: RD2015_2690, RD2015_3602, RD2015_4023.
(8) 3-Hydroxypimeloyl-[acp] methyl ester <=> Enoylpimeloyl-[acp] methyl ester. 3-Hydroxypimeloyl-[acp] methyl ester <=> Enoylpimeloyl-[acp] methyl ester + H2O (R10121, EC 4.2.1.59). Catalysed by 3-hydroxyacyl-[acyl-carrier-protein] dehydratase: RD2015_1517.
(9) Enoylpimeloyl-[acp] methyl ester <=> Pimeloyl-[acyl-carrier protein] methyl ester. Enoylpimeloyl-[acp] methyl ester + NADPH + H+ <=> Pimeloyl-[acyl-carrier protein] methyl ester + NADP+ (R10122, EC 1.3.1.10). Catalysed by enoyl-[acyl-carrier protein] reductase I: RD2015_2913.
(10) Pimeloyl-[acyl-carrier protein] methyl ester <=> Pimeloyl-[acyl-carrier protein]. Reaction R09725. No gene is listed for this step.

Phenylacetate degradation, phenylaxetate => acetyl-CoA/succinyl-CoA (module M00878, partly present):
(1) Phenylacetic acid <=> Phenylacetyl-CoA. ATP + Phenylacetic acid + CoA <=> AMP + Diphosphate + Phenylacetyl-CoA (R02539, EC 6.2.1.30). Catalysed by phenylacetate-CoA ligase: RD2015_3433.
(2) Phenylacetyl-CoA <=> 2-(1,2-Epoxy-1,2-dihydrophenyl)acetyl-CoA. Phenylacetyl-CoA + Oxygen + NADPH + H+ <=> 2-(1,2-Epoxy-1,2-dihydrophenyl)acetyl-CoA + H2O + NADP+ (R09838, EC 1.14.13.149). Catalysed by ring-1,2-phenylacetyl-CoA epoxidase subunit PaaA: RD2015_3432; ring-1,2-phenylacetyl-CoA epoxidase subunit PaaB: RD2015_3431; ring-1,2-phenylacetyl-CoA epoxidase subunit PaaC: RD2015_3430; ring-1,2-phenylacetyl-CoA epoxidase subunit PaaD: RD2015_3429; ring-1,2-phenylacetyl-CoA epoxidase subunit PaaE: RD2015_3428.
(3) 2-(1,2-Epoxy-1,2-dihydrophenyl)acetyl-CoA <=> 2-Oxepin-2(3H)-ylideneacetyl-CoA (R09837, EC 5.3.3.18). Catalysed by 2-(1,2-epoxy-1,2-dihydrophenyl)acetyl-CoA isomerase: RD2015_3435.
(4) 2-Oxepin-2(3H)-ylideneacetyl-CoA <=> 3-Oxo-5,6-dehydrosuberyl-CoA semialdehyde. 2-Oxepin-2(3H)-ylideneacetyl-CoA + H2O <=> 3-Oxo-5,6-dehydrosuberyl-CoA semialdehyde (R09836, EC 3.3.2.12). Catalysed by oxepin-CoA hydrolase / 3-oxo-5,6-dehydrosuberyl-CoA semialdehyde dehydrogenase: RD2015_3425.
(5) 3-Oxo-5,6-dehydrosuberyl-CoA semialdehyde <=> 3-Oxo-5,6-dehydrosuberyl-CoA. 3-Oxo-5,6-dehydrosuberyl-CoA semialdehyde + NADP+ + H2O <=> 3-Oxo-5,6-dehydrosuberyl-CoA + NADPH + H+ (R09820, EC 1.2.1.91). Catalysed by oxepin-CoA hydrolase / 3-oxo-5,6-dehydrosuberyl-CoA semialdehyde dehydrogenase: RD2015_3425.
(6) 3-Oxo-5,6-dehydrosuberyl-CoA <=> 5-Carboxy-2-pentenoyl-CoA. 3-Oxo-5,6-dehydrosuberyl-CoA + CoA <=> 5-Carboxy-2-pentenoyl-CoA + Acetyl-CoA (R09839, EC 2.3.1.223). Catalysed by 2-(1,2-epoxy-1,2-dihydrophenyl)acetyl-CoA isomerase: RD2015_3435.
(7) 5-Carboxy-2-pentenoyl-CoA <=> (3S)-3-Hydroxyadipyl-CoA. 5-Carboxy-2-pentenoyl-CoA + H2O <=> (3S)-3-Hydroxyadipyl-CoA (R06942, EC 4.2.1.17). Catalysed by enoyl-CoA hydratase: RD2015_4068.
(8) (3S)-3-Hydroxyadipyl-CoA <=> 3-Oxoadipyl-CoA. (3S)-3-Hydroxyadipyl-CoA + NAD+ <=> 3-Oxoadipyl-CoA + NADH + H+ (R06941, EC 1.1.1.157). Catalysed by 3-hydroxybutyryl-CoA dehydrogenase: RD2015_4472.
(9) 3-Oxoadipyl-CoA <=> Succinyl-CoA. Succinyl-CoA + Acetyl-CoA <=> CoA + 3-Oxoadipyl-CoA (R00829, EC 2.3.1.16). Catalysed by acetyl-CoA acyltransferase: RD2015_1393, RD2015_1193.

Ubiquinone biosynthesis, prokaryotes, chorismate (+ polyprenyl-PP) => ubiquinol (module M00117, partly present):
(1) Chorismate <=> 4-Hydroxybenzoate. 4-Hydroxybenzoate + Pyruvate <=> Chorismate (R01302, EC 4.1.3.40). Catalysed by chorismate lyase: RD2015_135.
(2) 4-Hydroxybenzoate + all-trans-Polyprenyl diphosphate <=> 4-Hydroxy-3-polyprenylbenzoate. all-trans-Polyprenyl diphosphate + 4-Hydroxybenzoate <=> 4-Hydroxy-3-polyprenylbenzoate + Diphosphate (R05000, EC 2.5.1.39). Catalysed by 4-hydroxybenzoate polyprenyltransferase: RD2015_138.
(3) 4-Hydroxy-3-polyprenylbenzoate <=> 2-Polyprenylphenol. 2-Polyprenylphenol + CO2 <=> 4-Hydroxy-3-polyprenylbenzoate (R04985, EC 4.1.1.98). Catalysed by 4-hydroxy-3-polyprenylbenzoate decarboxylase: RD2015_2371; flavin prenyltransferase: RD2015_1064.
(4) 2-Polyprenylphenol <=> 2-Polyprenyl-6-hydroxyphenol. Reaction R08768. No gene is listed for this step.
(5) 2-Polyprenyl-6-hydroxyphenol <=> 2-Polyprenyl-6-methoxyphenol. 2-Polyprenyl-6-hydroxyphenol + S-Adenosyl-L-methionine <=> 2-Polyprenyl-6-methoxyphenol + S-Adenosyl-L-homocysteine (R08769, EC 2.1.1.222). Catalysed by 2-polyprenyl-6-hydroxyphenyl methylase / 3-demethylubiquinone-9 3-methyltransferase: RD2015_1867.
(6) 2-Polyprenyl-6-methoxyphenol <=> 2-Methoxy-6-all-trans-polyprenyl-1,4-benzoquinol. 2-Polyprenyl-6-methoxyphenol + Oxygen <=> 2-Methoxy-6-all-trans-polyprenyl-1,4-benzoquinol + H2O (R12658, EC 1.14.13.-). Catalysed by 2-octaprenyl-6-methoxyphenol hydroxylase: RD2015_4523.
(7) 2-Methoxy-6-all-trans-polyprenyl-1,4-benzoquinol <=> 5-Methoxy-2-methyl-3-(all-trans-polyprenyl)benzene-1,4-diol. S-Adenosyl-L-methionine + 2-Methoxy-6-all-trans-polyprenyl-1,4-benzoquinol <=> S-Adenosyl-L-homocysteine + 5-Methoxy-2-methyl-3-(all-trans-polyprenyl)benzene-1,4-diol (R09737, EC 2.1.1.201). Catalysed by demethylmenaquinone methyltransferase / 2-methoxy-6-polyprenyl-1,4-benzoquinol methylase: RD2015_3887.
(8) 5-Methoxy-2-methyl-3-(all-trans-polyprenyl)benzene-1,4-diol <=> 3-Demethylubiquinol. 5-Methoxy-2-methyl-3-(all-trans-polyprenyl)benzene-1,4-diol + Reduced acceptor + Oxygen <=> 3-Demethylubiquinol + Acceptor + H2O (R12067, EC 1.14.99.60). Catalysed by 3-demethoxyubiquinol 3-hydroxylase: RD2015_2926, RD2015_957.
(9) 3-Demethylubiquinol <=> Ubiquinol. S-Adenosyl-L-methionine + 3-Demethylubiquinol <=> S-Adenosyl-L-homocysteine + Ubiquinol (R12657, EC 2.1.1.64). Catalysed by 2-polyprenyl-6-hydroxyphenyl methylase / 3-demethylubiquinone-9 3-methyltransferase: RD2015_1867.

Methionine biosynthesis, aspartate => homoserine => methionine (module M00017, partly present):
(1) L-Aspartate <=> 4-Phospho-L-aspartate. Reaction R00480 (RD2015_3244), as in step 1 of module M00016.
(2) 4-Phospho-L-aspartate <=> L-Aspartate 4-semialdehyde. Reaction R02291 (RD2015_2294), as in step 2 of module M00016.
(3) L-Aspartate 4-semialdehyde <=> L-Homoserine. Reaction R01773 (RD2015_3031), as in step 3 of module M00018. Alternatively: Reaction R01775 (RD2015_3031), as in step 3 of module M00018.
(4) L-Homoserine <=> O-Succinyl-L-homoserine. Succinyl-CoA + L-Homoserine <=> CoA + O-Succinyl-L-homoserine (R01777, EC 2.3.1.46). Catalysed by homoserine O-acetyltransferase/O-succinyltransferase: RD2015_2893, RD2015_4593.
(5) O-Succinyl-L-homoserine <=> L-Cystathionine. Reaction R03260. No gene is listed for this step.
(6) From the product of step 3: L-Homoserine <=> O-Phospho-L-homoserine. Reaction R01771 (RD2015_1671), as in step 4 of module M00018.
(7) O-Phospho-L-homoserine <=> L-Cystathionine. Reaction R13363. No gene is listed for this step.
(8) L-Cystathionine <=> L-Homocysteine. L-Cystathionine + H2O <=> L-Homocysteine + Ammonia + Pyruvate (R01286, EC 4.4.1.13). Catalysed by cysteine-S-conjugate beta-lyase: RD2015_3363.
(9) L-Homocysteine <=> L-Methionine. 5-Methyltetrahydrofolate + L-Homocysteine <=> Tetrahydrofolate + L-Methionine (R00946, EC 2.1.1.13). Catalysed by 5-methyltetrahydrofolate--homocysteine methyltransferase: RD2015_365, RD2015_367.

C5 isoprenoid biosynthesis, non-mevalonate pathway (module M00096, partly present):
(1) D-Glyceraldehyde 3-phosphate + Pyruvate <=> 1-Deoxy-D-xylulose 5-phosphate. Pyruvate + D-Glyceraldehyde 3-phosphate <=> 1-Deoxy-D-xylulose 5-phosphate + CO2 (R05636, EC 2.2.1.7). Catalysed by 1-deoxy-D-xylulose-5-phosphate synthase: RD2015_1650.
(2) 1-Deoxy-D-xylulose 5-phosphate <=> 2-C-Methyl-D-erythritol 4-phosphate. 2-C-Methyl-D-erythritol 4-phosphate + NADP+ <=> 1-Deoxy-D-xylulose 5-phosphate + NADPH + H+ (R05688, EC 1.1.1.267). Catalysed by 1-deoxy-D-xylulose-5-phosphate reductoisomerase: RD2015_1512.
(3) 2-C-Methyl-D-erythritol 4-phosphate <=> 4-(Cytidine 5'-diphospho)-2-C-methyl-D-erythritol. 2-C-Methyl-D-erythritol 4-phosphate + CTP <=> 4-(Cytidine 5'-diphospho)-2-C-methyl-D-erythritol + Diphosphate (R05633, EC 2.7.7.60). Catalysed by 2-C-methyl-D-erythritol 4-phosphate cytidylyltransferase: RD2015_3396.
(4) 4-(Cytidine 5'-diphospho)-2-C-methyl-D-erythritol <=> 2-Phospho-4-(cytidine 5'-diphospho)-2-C-methyl-D-erythritol. 4-(Cytidine 5'-diphospho)-2-C-methyl-D-erythritol + ATP <=> 2-Phospho-4-(cytidine 5'-diphospho)-2-C-methyl-D-erythritol + ADP (R05634, EC 2.7.1.148). Catalysed by 4-diphosphocytidyl-2-C-methyl-D-erythritol kinase: RD2015_1098.
(5) 2-Phospho-4-(cytidine 5'-diphospho)-2-C-methyl-D-erythritol <=> 2-C-Methyl-D-erythritol 2,4-cyclodiphosphate. 2-Phospho-4-(cytidine 5'-diphospho)-2-C-methyl-D-erythritol <=> 2-C-Methyl-D-erythritol 2,4-cyclodiphosphate + CMP (R05637, EC 4.6.1.12). Catalysed by 2-C-methyl-D-erythritol 2,4-cyclodiphosphate synthase: RD2015_3394.
(6) 2-C-Methyl-D-erythritol 2,4-cyclodiphosphate <=> 1-Hydroxy-2-methyl-2-butenyl 4-diphosphate. 2-C-Methyl-D-erythritol 2,4-cyclodiphosphate + 2 Reduced ferredoxin <=> 1-Hydroxy-2-methyl-2-butenyl 4-diphosphate + H2O + 2 Oxidized ferredoxin (R08689, EC 1.17.7.1). Catalysed by (E)-4-hydroxy-3-methylbut-2-enyl-diphosphate synthase: RD2015_1489. Alternatively: 1-Hydroxy-2-methyl-2-butenyl 4-diphosphate + H2O + Oxidized flavodoxin <=> 2-C-Methyl-D-erythritol 2,4-cyclodiphosphate + Reduced flavodoxin (R10859, EC 1.17.7.3). Catalysed by (E)-4-hydroxy-3-methylbut-2-enyl-diphosphate synthase: RD2015_1489.
(7) 1-Hydroxy-2-methyl-2-butenyl 4-diphosphate <=> Isopentenyl diphosphate. 1-Hydroxy-2-methyl-2-butenyl 4-diphosphate + 2 Reduced ferredoxin + 2 H+ <=> Isopentenyl diphosphate + 2 Oxidized ferredoxin + H2O (R05884, EC 1.17.7.4). Catalysed by 4-hydroxy-3-methylbut-2-en-1-yl diphosphate reductase: RD2015_3692.
(8) Isopentenyl diphosphate <=> Dimethylallyl diphosphate. Reaction R01123. No gene is listed for this step.

Cobalamin biosynthesis, aerobic, uroporphyrinogen III => precorrin 2 => cobyrinate a,c-diamide (module M00925, partly present):
(1) Uroporphyrinogen III <=> Precorrin 2. Reaction R03194 (RD2015_3913, RD2015_4399, RD2015_729, RD2015_3719), as in step 1 of module M00924.
(2) Precorrin 2 <=> Precorrin 3A. S-Adenosyl-L-methionine + Precorrin 2 <=> S-Adenosyl-L-homocysteine + Precorrin 3A + H+ (R03948, EC 2.1.1.130). Catalysed by precorrin-2/cobalt-factor-2 C20-methyltransferase: RD2015_734.
(3) Precorrin 3A <=> Precorrin 3B. Reaction R05217. No gene is listed for this step.
(4) Precorrin 3B <=> Precorrin 4. S-Adenosyl-L-methionine + Precorrin 3B <=> S-Adenosyl-L-homocysteine + Precorrin 4 (R05180, EC 2.1.1.131). Catalysed by precorrin-3B C17-methyltransferase / cobalt-factor III methyltransferase: RD2015_731.
(5) Precorrin 4 <=> Precorrin 5. S-Adenosyl-L-methionine + Precorrin 4 <=> S-Adenosyl-L-homocysteine + Precorrin 5 (R05181, EC 2.1.1.133). Catalysed by precorrin-4/cobalt-precorrin-4 C11-methyltransferase: RD2015_739.
(6) Precorrin 5 <=> Precorrin 6X. Reaction R05219. No gene is listed for this step.
(7) Precorrin 6X <=> Precorrin 6Y. Reaction R05150. No gene is listed for this step.
(8) Precorrin 6Y <=> Precorrin 8X. 2 S-Adenosyl-L-methionine + Precorrin 6Y <=> 2 S-Adenosyl-L-homocysteine + Precorrin 8X + CO2 (R05149, EC 2.1.1.132). Catalysed by precorrin-6B C5,15-methyltransferase / cobalt-precorrin-6B C5,C15-methyltransferase: RD2015_735.
(9) Precorrin 8X <=> Hydrogenobyrinate (R05177, EC 5.4.99.61). Catalysed by precorrin-8X/cobalt-precorrin-8 methylmutase: RD2015_737.
(10) Hydrogenobyrinate <=> Hydrogenobyrinate a,c diamide. Hydrogenobyrinate + 2 L-Glutamine + 2 ATP + 2 H2O <=> Hydrogenobyrinate a,c diamide + 2 Orthophosphate + 2 L-Glutamate + 2 ADP (R05224, EC 6.3.5.9). Catalysed by cobyrinic acid a,c-diamide synthase: RD2015_1088.
(11) Hydrogenobyrinate a,c diamide <=> Cob(II)yrinate a,c diamide. Reaction R05227. No gene is listed for this step.

Formaldehyde assimilation, serine pathway (module M00346, partly present):
(1) Glycine <=> L-Serine. 5,10-Methylenetetrahydrofolate + Glycine + H2O <=> Tetrahydrofolate + L-Serine (R00945, EC 2.1.2.1). Catalysed by glycine hydroxymethyltransferase: RD2015_2369.
(2) L-Serine <=> Hydroxypyruvate. Reaction R00588. No gene is listed for this step.
(3) Hydroxypyruvate <=> D-Glycerate. D-Glycerate + NAD+ <=> Hydroxypyruvate + NADH + H+ (R01388, EC 1.1.1.81). Catalysed by glyoxylate/hydroxypyruvate/2-ketogluconate reductase: RD2015_3892.
(4) D-Glycerate <=> 2-Phospho-D-glycerate. D-Glycerate + ATP <=> 2-Phospho-D-glycerate + ADP (R08572, EC 2.7.1.165). Catalysed by glycerate 2-kinase: RD2015_3967.
(5) 2-Phospho-D-glycerate <=> Phosphoenolpyruvate. Reaction R00658 (RD2015_2836), as in step 2 of module M00003.
(6) Phosphoenolpyruvate <=> Oxaloacetate. Reaction R00345 (RD2015_3722), as in step 3 of module M00173.
(7) Oxaloacetate <=> (S)-Malate. Reaction R00342 (RD2015_2760), as in step 10 of module M00009.
(8) (S)-Malate <=> L-Malyl-CoA. Reaction R01256. No gene is listed for this step.
(9) L-Malyl-CoA <=> Glyoxylate. Reaction R00473. No gene is listed for this step.
(10) Glyoxylate <=> Glycine. Reaction R00588. No gene is listed for this step.

De novo pyrimidine biosynthesis, glutamine (+ PRPP) => UMP (module M00051, partly present):
(1) L-Glutamine <=> Carbamoyl phosphate. 2 ATP + L-Glutamine + HCO3- + H2O <=> 2 ADP + Orthophosphate + L-Glutamate + Carbamoyl phosphate (R00575, EC 6.3.5.5). Catalysed by carbamoyl-phosphate synthase large subunit: RD2015_2130; carbamoyl-phosphate synthase small subunit: RD2015_2129.
(2) Carbamoyl phosphate <=> N-Carbamoyl-L-aspartate. Carbamoyl phosphate + L-Aspartate <=> Orthophosphate + N-Carbamoyl-L-aspartate (R01397, EC 2.1.3.2). Catalysed by aspartate carbamoyltransferase catalytic subunit: RD2015_4117.
(3) N-Carbamoyl-L-aspartate <=> (S)-Dihydroorotate. (S)-Dihydroorotate + H2O <=> N-Carbamoyl-L-aspartate (R01993, EC 3.5.2.3). Catalysed by dihydroorotase: RD2015_1205, RD2015_4116.
(4) (S)-Dihydroorotate <=> Orotate. (S)-Dihydroorotate + Quinone <=> Orotate + Hydroquinone (R01868, EC 1.3.5.2). Catalysed by dihydroorotate dehydrogenase: RD2015_1923.
(5) Orotate + 5-Phospho-alpha-D-ribose 1-diphosphate <=> Orotidine 5'-phosphate. Orotidine 5'-phosphate + Diphosphate <=> Orotate + 5-Phospho-alpha-D-ribose 1-diphosphate (R01870, EC 2.4.2.10). Catalysed by orotate phosphoribosyltransferase: RD2015_4717.
(6) Orotidine 5'-phosphate <=> UMP. Orotidine 5'-phosphate <=> UMP + CO2 (R00965, EC 4.1.1.23). Catalysed by orotidine-5'-phosphate decarboxylase: RD2015_4611.

Leucine degradation, leucine => acetoacetate + acetyl-CoA (module M00036, partly present):
(1) L-Leucine <=> 4-Methyl-2-oxopentanoate. L-Leucine + 2-Oxoglutarate <=> 4-Methyl-2-oxopentanoate + L-Glutamate (R01090, EC 2.6.1.42). Catalysed by branched-chain amino acid aminotransferase: RD2015_245.
(2) 4-Methyl-2-oxopentanoate + Enzyme N6-(lipoyl)lysine => [Dihydrolipoyllysine-residue (2-methylpropanoyl)transferase] S-(3-methylbutanoyl)dihydrolipoyllysine. Reaction R07601 then R07602. No gene is listed for this step.
(3) [Dihydrolipoyllysine-residue (2-methylpropanoyl)transferase] S-(3-methylbutanoyl)dihydrolipoyllysine <=> 3-Methylbutanoyl-CoA + Enzyme N6-(dihydrolipoyl)lysine. Reaction R04097. No gene is listed for this step.
(4) Enzyme N6-(dihydrolipoyl)lysine <=> Enzyme N6-(lipoyl)lysine. Reaction R07618 (RD2015_1337, RD2015_1475), as in step 6 of module M00009.
(5) From the product of step 3: 3-Methylbutanoyl-CoA <=> 3-Methylcrotonyl-CoA. 3-Methylbutanoyl-CoA + FAD <=> 3-Methylcrotonyl-CoA + FADH2 (R04095, EC 1.3.8.4, 1.3.8.7). Catalysed by acyl-CoA dehydrogenase: RD2015_4838; isovaleryl-CoA dehydrogenase: RD2015_826.
(6) 3-Methylcrotonyl-CoA <=> 3-Methylglutaconyl-CoA. ATP + 3-Methylcrotonyl-CoA + HCO3- <=> ADP + Orthophosphate + 3-Methylglutaconyl-CoA (R04138, EC 6.4.1.4). Catalysed by 3-methylcrotonyl-CoA carboxylase alpha subunit: RD2015_4339; 3-methylcrotonyl-CoA carboxylase beta subunit: RD2015_4347.
(7) 3-Methylglutaconyl-CoA <=> (S)-3-Hydroxy-3-methylglutaryl-CoA. (S)-3-Hydroxy-3-methylglutaryl-CoA <=> 3-Methylglutaconyl-CoA + H2O (R02085, EC 4.2.1.18). Catalysed by methylglutaconyl-CoA hydratase: RD2015_4344, RD2015_4473.
(8) (S)-3-Hydroxy-3-methylglutaryl-CoA <=> Acetoacetate. (S)-3-Hydroxy-3-methylglutaryl-CoA <=> Acetyl-CoA + Acetoacetate (R01360, EC 4.1.3.4). Catalysed by hydroxymethylglutaryl-CoA lyase: RD2015_4338.

NAD biosynthesis, tryptophan => quinolinate => NAD (module M00912, partly present):
(1) L-Tryptophan <=> L-Formylkynurenine. L-Tryptophan + Oxygen <=> L-Formylkynurenine (R00678, EC 1.13.11.11). Catalysed by tryptophan 2,3-dioxygenase: RD2015_3679.
(2) L-Formylkynurenine <=> L-Kynurenine. L-Formylkynurenine + H2O <=> Formate + L-Kynurenine (R01959, EC 3.5.1.9). Catalysed by arylformamidase: RD2015_3677.
(3) L-Kynurenine <=> 3-Hydroxy-L-kynurenine. Reaction R01960. No gene is listed for this step.
(4) 3-Hydroxy-L-kynurenine <=> 3-Hydroxyanthranilate. 3-Hydroxy-L-kynurenine + H2O <=> 3-Hydroxyanthranilate + L-Alanine (R02668, EC 3.7.1.3). Catalysed by kynureninase: RD2015_3678.
(5) 3-Hydroxyanthranilate <=> 2-Amino-3-carboxymuconate semialdehyde. Reaction R02665. No gene is listed for this step.
(6) 2-Amino-3-carboxymuconate semialdehyde <=> Quinolinate. Quinolinate + H2O <=> 2-Amino-3-carboxymuconate semialdehyde (R04293). Non-enzymatic.
(7) Quinolinate <=> Nicotinate D-ribonucleotide. Reaction R03348 (RD2015_215), as in step 3 of module M00115.
(8) Nicotinate D-ribonucleotide <=> Deamino-NAD+. Reaction R03005 (RD2015_3468, RD2015_4335), as in step 4 of module M00115.
(9) Deamino-NAD+ <=> NAD+. Reaction R00257 (RD2015_1432), as in step 5 of module M00115.

Thiamine biosynthesis, prokaryotes, AIR (+ DXP/glycine) => TMP/TPP (module M00895, partly present):
(1) Sulfur-carrier protein <=> Adenylyl-[sulfur-carrier protein]. Reaction R07459. No gene is listed for this step.
(2) Adenylyl-[sulfur-carrier protein] <=> Thiocarboxy-[sulfur-carrier protein]. Reaction R07461. No gene is listed for this step.
(3) New starting compound: Glycine <=> Iminoglycine. Glycine + Oxygen <=> Iminoglycine + Hydrogen peroxide (R07463, EC 1.4.3.19). Catalysed by glycine oxidase: RD2015_4363.
(4) 1-Deoxy-D-xylulose 5-phosphate + Iminoglycine + Thiocarboxy-[sulfur-carrier protein] <=> 2-[(2R,5Z)-2-Carboxy-4-methylthiazol-5(2H)-ylidene]ethyl phosphate. 1-Deoxy-D-xylulose 5-phosphate + Iminoglycine + Thiocarboxy-[sulfur-carrier protein] <=> 2-[(2R,5Z)-2-Carboxy-4-methylthiazol-5(2H)-ylidene]ethyl phosphate + Sulfur-carrier protein + 2 H2O (R10247, EC 2.8.1.10). Catalysed by thiazole synthase: RD2015_4365.
(5) 2-[(2R,5Z)-2-Carboxy-4-methylthiazol-5(2H)-ylidene]ethyl phosphate <=> 2-(2-Carboxy-4-methylthiazol-5-yl)ethyl phosphate. Reaction R09977. No gene is listed for this step.
(6) New starting compound: Aminoimidazole ribotide <=> 4-Amino-2-methyl-5-(phosphooxymethyl)pyrimidine. Aminoimidazole ribotide + S-Adenosyl-L-methionine <=> 4-Amino-2-methyl-5-(phosphooxymethyl)pyrimidine + 5'-Deoxyadenosine + L-Methionine + Formate + CO (R03472, EC 4.1.99.17). Catalysed by phosphomethylpyrimidine synthase: RD2015_4362.
(7) 4-Amino-2-methyl-5-(phosphooxymethyl)pyrimidine <=> 4-Amino-5-hydroxymethyl-2-methylpyrimidine diphosphate. ATP + 4-Amino-2-methyl-5-(phosphooxymethyl)pyrimidine <=> ADP + 4-Amino-5-hydroxymethyl-2-methylpyrimidine diphosphate (R04509, EC 2.7.4.7). Catalysed by hydroxymethylpyrimidine/phosphomethylpyrimidine kinase: RD2015_4132; hydroxymethylpyrimidine kinase / phosphomethylpyrimidine kinase / thiamine-phosphate diphosphorylase: RD2015_4366.
(8) 4-Amino-5-hydroxymethyl-2-methylpyrimidine diphosphate + 2-(2-Carboxy-4-methylthiazol-5-yl)ethyl phosphate <=> Thiamin monophosphate. 4-Amino-5-hydroxymethyl-2-methylpyrimidine diphosphate + 2-(2-Carboxy-4-methylthiazol-5-yl)ethyl phosphate <=> Thiamin monophosphate + Diphosphate + CO2 (R10712, EC 2.5.1.3). Catalysed by hydroxymethylpyrimidine kinase / phosphomethylpyrimidine kinase / thiamine-phosphate diphosphorylase: RD2015_4366.
(9) Thiamin monophosphate <=> Thiamin diphosphate. ATP + Thiamin monophosphate <=> ADP + Thiamin diphosphate (R00617, EC 2.7.4.16). Catalysed by thiamine-monophosphate kinase: RD2015_4577.

Pyridoxal phosphate biosynthesis, erythrose-4P => pyridoxal-P (module M00124, partly present):
(1) D-Erythrose 4-phosphate <=> 4-Phospho-D-erythronate. Reaction R01825. No gene is listed for this step.
(2) 4-Phospho-D-erythronate <=> 2-Oxo-3-hydroxy-4-phosphobutanoate. Reaction R04210. No gene is listed for this step.
(3) 2-Oxo-3-hydroxy-4-phosphobutanoate <=> O-Phospho-4-hydroxy-L-threonine. O-Phospho-4-hydroxy-L-threonine + 2-Oxoglutarate <=> 2-Oxo-3-hydroxy-4-phosphobutanoate + L-Glutamate (R05085, EC 2.6.1.52). Catalysed by phosphoserine aminotransferase: RD2015_1863.
(4) O-Phospho-4-hydroxy-L-threonine <=> 2-Amino-3-oxo-4-phosphonooxybutyrate. O-Phospho-4-hydroxy-L-threonine + NAD+ <=> 2-Amino-3-oxo-4-phosphonooxybutyrate + NADH + H+ (R05681, EC 1.1.1.262). Catalysed by 4-hydroxythreonine-4-phosphate dehydrogenase: RD2015_1292.
(5) 2-Amino-3-oxo-4-phosphonooxybutyrate <=> 3-Amino-2-oxopropyl phosphate. 2-Amino-3-oxo-4-phosphonooxybutyrate <=> 3-Amino-2-oxopropyl phosphate + CO2 (R07406, EC 1.1.1.262). Catalysed by 4-hydroxythreonine-4-phosphate dehydrogenase: RD2015_1292.
(6) 3-Amino-2-oxopropyl phosphate <=> Pyridoxine phosphate. 3-Amino-2-oxopropyl phosphate + 1-Deoxy-D-xylulose 5-phosphate <=> Pyridoxine phosphate + Orthophosphate + 2 H2O (R05838, EC 2.6.99.2). Catalysed by pyridoxine 5-phosphate synthase: RD2015_4012.
(7) Pyridoxine phosphate <=> Pyridoxal phosphate. Pyridoxine phosphate + Oxygen <=> Hydrogen peroxide + Pyridoxal phosphate (R00278, EC 1.4.3.5). Catalysed by pyridoxamine 5'-phosphate oxidase: RD2015_2378.

Methylcitrate cycle (module M00982, partly present):
(1) Oxaloacetate + Propanoyl-CoA <=> 2-Methylcitrate. Reaction R00931. No gene is listed for this step.
(2) 2-Methylcitrate <=> 2-Methyl-trans-aconitate. Reaction R11263. No gene is listed for this step.
(3) 2-Methyl-trans-aconitate <=> (Z)-But-2-ene-1,2,3-tricarboxylate. Reaction R11264. No gene is listed for this step.
(4) (Z)-But-2-ene-1,2,3-tricarboxylate <=> (2S,3R)-3-Hydroxybutane-1,2,3-tricarboxylate. (2S,3R)-3-Hydroxybutane-1,2,3-tricarboxylate <=> (Z)-But-2-ene-1,2,3-tricarboxylate + H2O (R04425, EC 4.2.1.99). Catalysed by aconitate hydratase 2 / 2-methylisocitrate dehydratase: RD2015_2765; aconitate hydratase A / 2-methylisocitrate dehydratase: RD2015_1831.
(5) (2S,3R)-3-Hydroxybutane-1,2,3-tricarboxylate <=> Succinate. (2S,3R)-3-Hydroxybutane-1,2,3-tricarboxylate <=> Pyruvate + Succinate (R00409, EC 4.1.3.30). Catalysed by isocitrate/methylisocitrate lyase: RD2015_3164.
(6) Succinate <=> Fumarate. Reaction R02164 (RD2015_2756, RD2015_2755, RD2015_2758, RD2015_2757), as in step 8 of module M00009.
(7) Fumarate <=> (S)-Malate. Reaction R01082 (RD2015_1973, RD2015_684, RD2015_897), as in step 9 of module M00009.
(8) (S)-Malate <=> Oxaloacetate. Reaction R00342 (RD2015_2760), as in step 10 of module M00009.

ADP-LDmanHep biosynthesis, sedoheptulose-7P => ADP-LDmanHep (module M00064, partly present):
(1) Sedoheptulose 7-phosphate <=> D-glycero-beta-D-manno-Heptose 7-phosphate (R05645, EC 5.3.1.28). Catalysed by D-sedoheptulose 7-phosphate isomerase: RD2015_2041, RD2015_4053, RD2015_721, RD2015_923.
(2) D-glycero-beta-D-manno-Heptose 7-phosphate <=> D-glycero-beta-D-manno-Heptose 1,7-bisphosphate. ATP + D-glycero-beta-D-manno-Heptose 7-phosphate <=> ADP + D-glycero-beta-D-manno-Heptose 1,7-bisphosphate (R05646, EC 2.7.1.167). Catalysed by D-glycero-beta-D-manno-heptose-7-phosphate kinase: RD2015_2042, RD2015_722.
(3) D-glycero-beta-D-manno-Heptose 1,7-bisphosphate <=> D-glycero-beta-D-manno-Heptose 1-phosphate. D-glycero-beta-D-manno-Heptose 1,7-bisphosphate + H2O <=> D-glycero-beta-D-manno-Heptose 1-phosphate + Orthophosphate (R05647, EC 3.1.3.82). Catalysed by D-glycero-D-manno-heptose 1,7-bisphosphate phosphatase: RD2015_4383, RD2015_724.
